Desulfovibrio_11 (cgj-tang/MAMBO_MCMC_run): Lipopolysaccharide biosynthesis
Organism: Nitratidesulfovibrio vulgaris str. Hildenborough
18 reactions and 14 genes.
The model file names no subsystems; reactions are grouped by the subsystem or pathway that their identifiers have in BiGG, VMH, KEGG or MetaCyc, so a group may be only a fragment of its pathway.

1. phosphoenolpyruvate D arabinose 5 phosphate C 1 carboxyvinyltransferase phosphate hydrolysing 2 carboxy 2 oxoethyl forming (rxn02331_c0), EC 2.5.1.55, 4.1.2.16
   H2O + Phosphoenolpyruvate + D-Arabinose5-phosphate -> Phosphate + 3-Deoxy-D-manno-octulosonate8-phosphate  (cytosol_0)
   Genes: fig|882.5.peg.1499

2. 3-Deoxy-D-manno-octulosonate-8-phosphate 8-phosphohydrolase (rxn02404_c0), EC 3.1.3.45
   H2O + 3-Deoxy-D-manno-octulosonate8-phosphate -> Phosphate + KDO  (cytosol_0)
   Genes: fig|882.5.peg.1500

3. CTP:3-deoxy-D-manno-octulosonate cytidylyltransferase (rxn02405_c0), EC 2.7.7.38
   CTP + KDO -> PPi + H+ + CMP-KDO  (cytosol_0)
   Genes: ((fig|882.5.peg.2825) or (fig|882.5.peg.322)) or (fig|882.5.peg.813)

4. CMP 3 deoxy D manno oct 2 ulosonate KDO lipid IVA 3 deoxy D manno oct 2 ulosonate transferase (rxn03439_c0), EC 2.4.99.13
   CMP-KDO + KDO-lipid IV(A) <-> CMP + H+ + kdo2-lipid iva  (cytosol_0)
   Genes: fig|882.5.peg.316

5. Endotoxin Synthesis (lauroyl transferase) (rxn06865_c0), EC 2.3.1.-, 2.3.1.241
   kdo2-lipid iva + Dodecanoyl-ACP -> Lauroyl-KDO2-lipid IV(A) + ACP  (cytosol_0)
   Genes: fig|882.5.peg.1547

6. Endotoxin Synthesis (myristoyl transferase) (rxn06848_c0), EC 2.3.1.-
   Lauroyl-KDO2-lipid IV(A) + Myristoyl-ACP -> kdo2-lipid a + ACP  (cytosol_0)
   Genes: unknown gene

7. CMP 3 deoxy D manno oct 2 ulosonate lipid IVA 3 deoxy D manno oct 2 ulosonate transferase (rxn03182_c0), EC 2.4.99.12
   CMP-KDO + Lipid IV(A) <-> CMP + H+ + KDO-lipid IV(A)  (cytosol_0)
   Genes: fig|882.5.peg.316

8. 3 Hydroxytetradecanoly acyl carrier protein UDP N acetyl glucosamine 3 O 3 hydroxytetradecanoyltransferase (rxn06729_c0), EC 2.3.1.129
   UDP-N-acetylglucosamine + H+ + HMA -> UDP-3-O-(beta-hydroxymyristoyl)-N-acetylglucosamine + ACP  (cytosol_0)
   Genes: fig|882.5.peg.2142

9. UDP 3 O 3R 3 hydroxymyristoyl N acetylglucosamine amidohydrolase (rxn03146_c0), EC 3.5.1.108
   H2O + UDP-3-O-(beta-hydroxymyristoyl)-N-acetylglucosamine <-> Acetate + UDP-3-O-(beta-hydroxymyristoyl)-D-glucosamine  (cytosol_0)
   Genes: fig|882.5.peg.2638

10. 3R 3 hydroxymyristoyl acyl carrier protein UDP 3 O 3R 3 hydroxymyristoyl alpha D glucosamine N acetyltransferase (rxn06723_c0), EC 2.3.1.191
   UDP-3-O-(beta-hydroxymyristoyl)-D-glucosamine + HMA -> UDP-2,3-bis(3-hydroxytetradecanoyl)glucosamine + ACP  (cytosol_0)
   Genes: fig|882.5.peg.2144

11. UDP 2 3 bis3 hydroxytetradecanoylglucosamine 2 3 bis 3 hydroxytetradecanoyl alpha D glucosaminyl 1 phosphate 2 3 bis3 hydroxytetradecanoyl glucosaminyltransferase (rxn03159_c0), EC 2.4.1.182
   UDP-2,3-bis(3-hydroxytetradecanoyl)glucosamine + Lipid X <-> UDP + Lipid A disaccharide  (cytosol_0)
   Genes: fig|882.5.peg.1272

12. ATP 2 3 2 3 tetrakis3 hydroxytetradecanoyl D glucosaminyl beta D 1 6 glucosaminyl alpha phosphate 4 O phosphotransferase (rxn03181_c0), EC 2.7.1.130
   ATP + Lipid A disaccharide <-> ADP + H+ + Lipid IV(A)  (cytosol_0)
   Genes: fig|882.5.peg.2231

13. UDP 2 3 bis3R 3 hydroxymyristoyl alpha D glucosamine 2 3 bis3R 3 hydroxymyristoyl beta D glucosaminyl 1 phosphate phosphohydrolase (rxn03130_c0), EC 3.6.1.54
   H2O + UDP-2,3-bis(3-hydroxytetradecanoyl)glucosamine -> 2 H+ + UMP + Lipid X  (cytosol_0)
   Genes: unknown gene

14. D glycero beta D manno heptose 7 phosphate aldose ketose isomerase (rxn03917_c0), EC 5.3.1.28
   Sedoheptulose7-phosphate -> D-Glycero-D-manno-heptose7-phosphate  (cytosol_0)
   Genes: unknown gene

15. ATP D glycero beta D manno heptose 7 phosphate 1 phosphotransferase (rxn03918_c0), EC 2.7.1.167
   ATP + D-Glycero-D-manno-heptose7-phosphate -> ADP + H+ + D-Glycero-D-manno-heptose1-7-bisphosphate  (cytosol_0)
   Genes: unknown gene

16. D glycero beta D manno heptose 1 7 bisphosphate 7 phosphohydrolase (rxn03919_c0), EC 3.1.3.82
   H2O + D-Glycero-D-manno-heptose1-7-bisphosphate -> Phosphate + D-Glycero-D-manno-heptose1-phosphate  (cytosol_0)
   Genes: fig|882.5.peg.991

17. ATP D glycero beta D manno heptose 1 phosphate adenylyltransferase (rxn03916_c0), EC 2.7.7.70
   ATP + D-Glycero-D-manno-heptose1-phosphate -> PPi + ADP-D-glycero-D-manno-heptose  (cytosol_0)
   Genes: unknown gene

18. ADP-D-glycero-D-manno-heptose 6-epimerase (rxn03511_c0), EC 5.1.3.20
   ADP-D-glycero-D-manno-heptose <-> ADP-L-glycero-D-manno-heptose  (cytosol_0)
   Genes: fig|882.5.peg.455